Cardiolipin Biosynthesis CL(14:0/14:1(9Z)/14:1(9Z)/24:1(9Z)) (SMP0007643, PW008501)

Organism: Saccharomyces cerevisiae
Category: Metabolite Pathway / Metabolic

Summary
The biosynthesis of cardiolipin (CL) begins in the endoplasmic reticulum. Glycerone phosphate interacts with an NADPH resulting in the release of NADP and glycerol 3-phosphate. Glycerol 3-phosphate reacts with glycerol-3-phosphate O-acyltransferase resulting in the release of 1-acyl-sn-glycerol 3-phosphate (lysophosphatidic acid or LysoPA). The resulting compound reacts with an acyl-CoA via lysophosphatidate acyltransferase, resulting in the release of a phosphatidic acid (PA or 1,2-diacyl-sn-glycerol 3-phosphate). Phosphatidic acid is transported to the mitochondrial outer membrane. Once in, it gets transported into the mitochondrial inner membrane. The phosphatidic acid reacts with cytidine triphosphate through a phosphatidate cytidyltransferase resulting in the release of a CDP-diacylglycerol (CDP-DG). The resulting compound reacts with a glycerol 3-phosphate through a CDP-diacylglycerol-glycerol-3-phosphate 3-phosphatidyltransferase resulting in the release of cytidine monophosphate and phosphatidylglycerophosphate (PGP). PGP reacts with phosphatidylglycerophosphatase GEP4 resulting in the release of phosphatidylglycerol (PG). PG reacts with a CDP-DG through a cardiolipin synthase resulting in the release of CL and cytidine monophosphate. Cardiolipin remodelling begins with the removal of an acyl chain to form 1-monolysocardiolipin (1-MLCL) via the lipase Cld1p. This is followed by the enzyme Taz1p transferring an acyl chain from a phospholipid (e.g. phosphatidylcholine) to reform cardiolipin.

Reactions
1. Hydrogen Ion + Glycerone phosphate + NADPH => NADP + Glycerol 3-phosphate
2. (2E)-Hexadecenoyl-CoA + Glycerol 3-phosphate => Coenzyme A + 1-palmitoylglycerol 3-phosphate; catalyst: Glycerol-3-phosphate O-acyltransferase (GPT2, SCT1)
3. Palmityl-CoA + 1-palmitoylglycerol 3-phosphate => Coenzyme A + PA(14:0/14:1(9Z)); catalyst: oleoyl-CoA: lysophosphatidate acyltransferase (LOA1, ALE1, TGL4, SLC1, TGL5)
4. Transport: PA(14:0/14:1(9Z)) [Mitochondrial Outer Membrane] => PA(14:0/14:1(9Z)) [Inner Membrane]; transporter: Ups1/Mdm35p heterodimer (UPS1, MDM35)
5. Transport: PA(14:0/14:1(9Z)) [Endoplasmic Reticulum] => PA(14:0/14:1(9Z)) [Mitochondrial Outer Membrane]; transporter: ERMES COMPLEX (MMM1, MDM12, MDM10, MDM34)
6. PA(14:0/14:1(9Z)) + Cytidine triphosphate + Hydrogen Ion => CDP-DG(14:0/14:1(9Z)) + Pyrophosphate; catalyst: Phosphatidate cytidylyltransferase (CDS1, TAM41); EC 2.7.7.41
7. CDP-DG(14:0/14:1(9Z)) + Glycerol 3-phosphate => Cytidine monophosphate + PGP(16:0/16:0) + Hydrogen Ion; catalyst: CDP-diacylglycerol--glycerol-3-phosphate 3-phosphatidyltransferase (PGS1); EC 2.7.8.5
8. Water + PGP(16:0/16:0) => PG(16:0/16:0) + Phosphate; catalyst: Phosphatidylglycerophosphatase GEP4, mitochondrial (GEP4); EC 3.1.3.27
9. PG(16:0/16:0) + CDP-DG(14:1(9Z)/24:1(9Z)) => Cytidine monophosphate + CL(14:0/14:1(9Z)/14:1(9Z)/24:1(9Z)) + Hydrogen Ion; catalyst: Cardiolipin synthase (CMP-forming) (CRD1); EC 2.7.8.41
10. CL(14:0/14:1(9Z)/14:1(9Z)/24:1(9Z)) => CL(14:0/14:1(9Z)/14:1(9Z)/24:1(9Z)) (the change is not specified)
11. CL(14:0/14:1(9Z)/14:1(9Z)/24:1(9Z)) => 1-MLCL(0:0/14:0/14:1(9Z)/14:1(9Z)); catalyst: lipase Cldp1 (CENPK1137D_3078)
12. 1-MLCL(0:0/14:0/14:1(9Z)/14:1(9Z)) => 2-MLCL(14:0/14:1(9Z)/14:1(9Z)/0:0)
13. 2-MLCL(14:0/14:1(9Z)/14:1(9Z)/0:0) => 2-MLCL(14:0/14:1(9Z)/14:1(9Z)/0:0) (the change is not specified)
14. 2-MLCL(14:0/14:1(9Z)/14:1(9Z)/0:0) => CL(14:0/14:1(9Z)/14:1(9Z)/24:1(9Z)); catalyst: transacylase Taz1p (CENPK1137D_1833)

Proteins
Glycerol-3-phosphate O-acyltransferase 2 (GPT2, P36148); Glycerol-3-phosphate O-acyltransferase 1 (SCT1, P32784); acyl-CoA:lyso-phospholipid acyltransferase (ALE1, Q08548); Probable 1-acyl-sn-glycerol-3-phosphate acyltransferase (SLC1, P33333); Lipase 4 (TGL4, P36165); Lysophosphatidic acid:oleoyl-CoA acyltransferase 1 (LOA1, Q06508); Lipase 5 (TGL5, Q12043); CDP-diacylglycerol--glycerol-3-phosphate 3-phosphatidyltransferase (PGS1, P25578); Phosphatidate cytidylyltransferase, mitochondrial (TAM41, P53230); Phosphatidylglycerophosphatase GEP4, mitochondrial (GEP4, P38812); Protein UPS1, mitochondrial (UPS1, Q05776); Mitochondrial distribution and morphology protein 34 (MDM34, P53083); Phosphatidate cytidylyltransferase (CDS1, P38221); Mitochondrial distribution and morphology protein 35 (MDM35, O60200); Maintenance of mitochondrial morphology protein 1 (MMM1, P41800); Mitochondrial distribution and morphology protein 10 (MDM10, P18409); Mitochondrial distribution and morphology protein 12 (MDM12, Q92328); Cardiolipin synthase (CMP-forming) (CRD1, Q07560); lipase Cldp1 (CENPK1137D_3078, N1P9W4); transacylase Taz1p (CENPK1137D_1833, N1NWI7)

Metabolites
(2E)-Hexadecenoyl-CoA; 1-MLCL(0:0/14:0/14:1(9Z)/14:1(9Z)); 1-palmitoylglycerol 3-phosphate; 2-MLCL(14:0/14:1(9Z)/14:1(9Z)/0:0); CDP-DG(14:0/14:1(9Z)); CDP-DG(14:1(9Z)/24:1(9Z)); CL(14:0/14:1(9Z)/14:1(9Z)/24:1(9Z)); Coenzyme A; Cytidine monophosphate; Cytidine triphosphate; Glycerol 3-phosphate; Glycerone phosphate; Hydrogen Ion; NADP; NADPH; PA(14:0/14:1(9Z)); PG(16:0/16:0); PGP(16:0/16:0); Palmityl-CoA; Phosphate; Pyrophosphate; Water

References
PMID 8196651, PMID 7961476, PMID 15210723, PMID 7476212, PMID 8789261, PMID 9169874, PMID 11544256, PMID 8196765, PMID 24374639, PMID 7608137, PMID 1332308, PMID 8972579, PMID 8203164